Purine synthesis in Streptococcus criceti
Subsystem of Streptococcus_criceti_MAG_02_testmultiplegenomes (TheMEMOLab/SalmonMicrobialGenomeAtlas_SMGA), a genome-scale metabolic model of Streptococcus criceti. It holds 10 reactions and 8 genes.

1. adenylsuccinate lyase, EC 4.3.2.2
   N6-(1,2-Dicarboxyethyl)-AMP <-> AMP + Fumarate  (cytosol)
   Genes: Streptococcus_criceti_MAG_02__testmultiplegenomes.RAST.CDS.3158 or Streptococcus_criceti_MAG_02__testmultiplegenomes.RAST.CDS.3158

2. adenylosuccinate lyase, EC 4.3.2.2
   (S)-2-[5-Amino-1-(5-phospho-D-ribosyl)imidazole-4-carboxamido]succinate <-> 5-Amino-1-(5-Phospho-D-ribosyl)imidazole-4-carboxamide + Fumarate  (cytosol)
   Genes: Streptococcus_criceti_MAG_02__testmultiplegenomes.RAST.CDS.3158

3. Phosphoribosylaminoimidazolecarboxamide Formyltransferase, EC 2.1.2.3
   10-Formyltetrahydrofolate + 5-Amino-1-(5-Phospho-D-ribosyl)imidazole-4-carboxamide <-> 5-Formamido-1-(5-phospho-D-ribosyl)imidazole-4-carboxamide + 5,6,7,8-Tetrahydrofolate  (cytosol)
   Genes: Streptococcus_criceti_MAG_02__testmultiplegenomes.RAST.CDS.3598

4. IMP Cyclohydrolase, EC 2.1.2.3, 3.5.4.10
   H2O + IMP <-> 5-Formamido-1-(5-phospho-D-ribosyl)imidazole-4-carboxamide  (cytosol)
   Genes: Streptococcus_criceti_MAG_02__testmultiplegenomes.RAST.CDS.3598

5. 1-(5-Phosphoribosyl)-5-amino-4-imidazolecarboxamide:pyrophosphate phosphoribosyltransferase
   5-Amino-4-imidazolecarboxyamide + 5-Phospho-alpha-D-ribose 1-diphosphate -> 5-Amino-1-(5-Phospho-D-ribosyl)imidazole-4-carboxamide + H+ + Diphosphate  (cytosol)
   Genes: Streptococcus_criceti_MAG_02__testmultiplegenomes.RAST.CDS.377

6. phosphoribosylglycinamide formyltransferase, irreversible
   10-Formyltetrahydrofolate + N1-(5-Phospho-D-ribosyl)glycinamide -> N2-Formyl-N1-(5-phospho-D-ribosyl)glycinamide + H+ + 5,6,7,8-Tetrahydrofolate  (cytosol)
   Genes: Streptococcus_criceti_MAG_02__testmultiplegenomes.RAST.CDS.3600

7. Phosphoribosylformylglycinamidine Synthase, EC 6.3.5.3
   ATP + N2-Formyl-N1-(5-phospho-D-ribosyl)glycinamide + L-glutamine + H2O -> ADP + 2-(Formamido)-N1-(5-phospho-D-ribosyl)acetamidine + L-glutamate + H+ + phosphate  (cytosol)
   Genes: Streptococcus_criceti_MAG_02__testmultiplegenomes.RAST.CDS.3241 and Streptococcus_criceti_MAG_02__testmultiplegenomes.RAST.CDS.3241

8. phosphoribosylaminoimidazole synthase, EC 6.3.3.1
   ATP + 2-(Formamido)-N1-(5-phospho-D-ribosyl)acetamidine -> ADP + 5-amino-1-(5-phospho-D-ribosyl)imidazole + 2 H+ + phosphate  (cytosol)
   Genes: Streptococcus_criceti_MAG_02__testmultiplegenomes.RAST.CDS.3601

9. Glutamine Phosphoribosyldiphosphate Amidotransferase, EC 2.4.2.14
   L-glutamine + H2O + 5-Phospho-alpha-D-ribose 1-diphosphate -> L-glutamate + Diphosphate + 5-Phospho-beta-D-ribosylamine  (cytosol)
   Genes: Streptococcus_criceti_MAG_02__testmultiplegenomes.RAST.CDS.3602

10. phosphoribosylaminoimidazolesuccinocarboxamide synthase, EC 6.3.2.6
   5-amino-1-(5-phospho-D-ribosyl)imidazole-4-carboxylate + L-aspartate + ATP -> (S)-2-[5-Amino-1-(5-phospho-D-ribosyl)imidazole-4-carboxamido]succinate + ADP + H+ + phosphate  (cytosol)
   Genes: Streptococcus_criceti_MAG_02__testmultiplegenomes.RAST.CDS.3242